One subsystem of 1206734.4 (emmamglass/ProbioticsAndWomensHealth), a genome-scale metabolic model of Nocardia paucivorans NBRC 100373: 8 reactions and 17 genes.
The model file names no subsystems; reactions are grouped by the subsystem or pathway that their identifiers have in BiGG, VMH, KEGG or MetaCyc, so a group may be only a fragment of its pathway.
The model names genes by KEGG entries, such as noz:DMB37_28565. These are probably homologs, not this organism's own genes.

1. Demethylcitalopram:Oxygen Oxidoreductase(Deaminating)(Flavin-Containing), EC 1.4.3.4
   Demethylcitalopram + H2O + O2 -> Methanamine + Citalopram aldehyde + H2O2  (cytosol)
   Genes: noz:DMB37_28565

2. Citalopram:oxygen oxidoreductase(deaminating)(flavin-containing), EC 1.4.3.4
   Citalopram + H2O + O2 <-> (CH3)2NH + H2O2 + Citalopram aldehyde  (cytosol)
   Genes: noz:DMB37_28565

3. Didemethylcitalopram:Oxygen Oxidoreductase(Deaminating)(Flavin-Containing), EC 1.4.3.4
   Didemethylcitalopram + H2O + O2 -> NH3 + H2O2 + Citalopram aldehyde  (cytosol)
   Genes: noz:DMB37_28565

4. 4-Glutathionyl Cyclophosphamide Hydrolase, EC 2.5.1.18
   Aldophosphamide + GSH <-> 4-Glutathionyl cyclophosphamide + H2O  (cytosol)
   Genes: azo:azo0361 or hsi:BOX17_13615 or bub:BW23_2331 or cgc:Cyagr_0204

5. tamoxifen,NADPH:oxygen oxidoreductase (N-oxide-forming), EC 1.14.13.8
   Tamoxifen + NADPH + O2 <-> Tamoxifen N-oxide + H2O + NADP  (cytosol)
   Genes: strd:NI25_35640 or kal:KALB_6740 or ncy:NOCYR_3620

6. 2-phenyl-1,3-propanediol monocarbamate:NAD+ oxidoreductase, EC 1.1.1.1
   2-Phenyl-1,3-propanediol monocarbamate + NAD <-> 3-Carbamoyl-2-phenylpropionaldehyde + NADH + H+  (cytosol)
   Genes: nah:F5544_13920 or nfa:NFA_38820 or gob:Gobs_1778 or nad:NCTC11293_04167 or nfr:ERS450000_01215 or hya:HY04AAS1_1631 or amd:AMED_7375 or msm:MSMEG_6616 or mdx:BTO20_12475

7. 4-hydroxy-5-phenyltetrahydro-1,3-oxazin-2-one:NAD+ oxidoreductase, EC 1.1.1.1
   4-Hydroxy-5-phenyltetrahydro-1,3-oxazin-2-one + NAD -> 5-Phenyl-1,3-oxazinane-2,4-dione + NADH + H+  (cytosol)
   Genes: nah:F5544_13920 or nfa:NFA_38820 or gob:Gobs_1778 or nad:NCTC11293_04167 or nfr:ERS450000_01215 or hya:HY04AAS1_1631 or amd:AMED_7375 or msm:MSMEG_6616 or mdx:BTO20_12475

8. alcophosphamide:NAD+ oxidoreductase, EC 1.1.1.1
   NADH + H+ + Aldophosphamide <-> Alcophosphamide + NAD  (cytosol)
   Genes: nah:F5544_13920 or nfa:NFA_38820 or gob:Gobs_1778 or nad:NCTC11293_04167 or nfr:ERS450000_01215 or hya:HY04AAS1_1631 or amd:AMED_7375 or msm:MSMEG_6616 or mdx:BTO20_12475

Genes: noz:DMB37_28565, azo:azo0361, hsi:BOX17_13615, bub:BW23_2331, cgc:Cyagr_0204, strd:NI25_35640, kal:KALB_6740, ncy:NOCYR_3620, nah:F5544_13920, nfa:NFA_38820, gob:Gobs_1778, nad:NCTC11293_04167, nfr:ERS450000_01215, hya:HY04AAS1_1631, amd:AMED_7375, msm:MSMEG_6616, mdx:BTO20_12475

Subsystem: Drug metabolism - cytochrome P450